Path2Models BMID000000140815: Tropane, piperidine and pyridine alkaloid biosynthesis
Organism: Haemophilus influenzae (strain 86-028NP)
2 reactions and 5 genes.
The model assigns no subsystems; reactions are grouped by the KEGG pathway of their KEGG reaction, so a group may be only a fragment of its pathway. Arrows are two-way because the pipeline did not curate directions.

1. L-Phenylalanine:2-oxoglutarate aminotransferase, EC 2.6.1.1, 2.6.1.24, 2.6.1.42, 2.6.1.5, 2.6.1.57, 2.6.1.58, 2.6.1.60, 2.6.1.7, 2.6.1.9
   2-oxoglutarate + L-phenylalanine <=> keto-phenylpyruvate + L-glutamate  (intracellular)
   Genes: NTHI0601 or NTHI1334 or NTHI1423 or MetaCyc_GJ89_1328_MONOMER or MetaCyc_GJ89_1194_MONOMER

2. L-phenylalanine:pyruvate aminotransferase, EC 2.6.1.58
   pyruvate + L-phenylalanine <=> keto-phenylpyruvate + L-alanine zwitterion  (intracellular)
   Genes: NTHI0601 or NTHI1334 or NTHI1423

Genes: NTHI0601, NTHI1334, NTHI1423, MetaCyc_GJ89_1328_MONOMER, MetaCyc_GJ89_1194_MONOMER